One subsystem of Path2Models BMID000000141401, a genome-scale metabolic model of Salmonella paratyphi A (strain ATCC 9150 / SARB42): 22 reactions and 44 genes.
The model assigns no subsystems; reactions are grouped by the KEGG pathway of their KEGG reaction, so a group may be only a fragment of its pathway. Arrows are two-way because the pipeline did not curate directions.

- H(+) + 2 pyruvate ⇌ CO(2) + 2-acetyllactate in the intracellular. pyruvate:pyruvate acetaldehydetransferase (decarboxylating) (EC 2.2.1.6, 4.1.3.18), encoded by SPA0118 or SPA0119 or SPA3645 or SPA3646 or SPA3740 or SPA3741 or MetaCyc_GH9O_146_MONOMER or MetaCyc_GH9O_147_MONOMER or MetaCyc_GH9O_4707_MONOMER or MetaCyc_GH9O_4708_MONOMER or MetaCyc_GH9O_4836_MONOMER or MetaCyc_GH9O_4837_MONOMER.
- H(+) + 2-acetyllactate + NADPH ⇌ NADP(+) + 2,3-dihydroxy-3-methylbutanoate in the intracellular. 2,3-Dihydroxy-3-methylbutanoate:NADP+ oxidoreductase (isomerizing) (EC 1.1.1.86), encoded by SPA3748 or MetaCyc_GH9O_4844_MONOMER.
- 2,3-dihydroxy-3-methylbutanoate ⇌ H2O + 3-methyl-2-oxobutanoate in the intracellular. 2,3-Dihydroxy-3-methylbutanoate hydro-lyase (EC 4.2.1.9), encoded by SPA3743 or MetaCyc_GH9O_4839_MONOMER.
- 3-methyl-2-oxobutanoate + L-glutamate ⇌ L-valine zwitterion + 2-oxoglutarate in the intracellular. L-Valine:2-oxoglutarate aminotransferase (EC 2.6.1.42, 2.6.1.6), encoded by SPA3742 or SPA0533 or SPA3516 or MetaCyc_GH9O_4838_MONOMER.
- (6R)-5,10-methylenetetrahydrofolate + H2O + 3-methyl-2-oxobutanoate ⇌ (6S)-5,6,7,8-tetrahydrofolate + 2-dehydropantoate in the intracellular. 5,10-Methylenetetrahydrofolate:3-methyl-2-oxobutanoate hydroxymethyltransferase (EC 2.1.2.11), encoded by SPA0188 or MetaCyc_GH9O_224_MONOMER.
- H(+) + NADPH + 2-dehydropantoate ⇌ NADP(+) + (R)-pantoate in the intracellular. (R)-Pantoate:NADP+ 2-oxidoreductase (EC 1.1.1.169), encoded by SPA0292 or SPA2289 or MetaCyc_GH9O_351_MONOMER.
- H(+) + diphosphate(3-) + AMP + (R)-pantothenate ⇌ beta-alanine zwitterion + ATP + (R)-pantoate in the intracellular. (R)-Pantoate:beta-alanine ligase (AMP-forming) (EC 6.3.2.1), encoded by SPA0187 or MetaCyc_GH9O_222_MONOMER.
- H(+) + L-aspartate(1-) ⇌ CO(2) + beta-alanine zwitterion in the intracellular. L-aspartate 1-carboxy-lyase (beta-alanine-forming) (EC 4.1.1.11, 4.1.1.15), encoded by SPA0186 or MetaCyc_GH9O_221_MONOMER.
- H2O + (R)-pantothenate ⇌ beta-alanine zwitterion + (R)-pantoate in the intracellular. Pantothenate amidohydrolase (EC 3.5.1.22), encoded by SPA0187.
- H(+) + diphosphate(3-) + AMP + (R)-4'-phosphopantothenate ⇌ beta-alanine zwitterion + (R)-4-phosphonatopantoate + ATP in the intracellular. (R)-4-phosphopantoate:beta-alanine ligase (AMP-forming) (EC 6.3.2.36), encoded by MetaCyc_GH9O_4618_MONOMER.
- H(+) + N-[(R)-4-phosphonatopantothenoyl]-L-cysteinate ⇌ CO(2) + D-pantetheine 4'-phosphate in the intracellular. N-[(R)-4'-Phosphopantothenoyl]-L-cysteine carboxy-lyase (EC 4.1.1.36), encoded by SPA3582 or MetaCyc_GH9O_4618_MONOMER.
- H2O + holo-[acyl-carrier protein] ⇌ apo-[acyl-carrier protein] + D-pantetheine 4'-phosphate in the intracellular. [Acyl-carrier-protein] 4'-pantetheine-phosphohydrolase (EC 3.1.4.14), encoded by SPA2320 or MetaCyc_GH9O_3177_MONOMER.
- CoA + apo-[acyl-carrier protein] ⇌ adenosine 3',5'-bisphosphate + holo-[acyl-carrier protein] in the intracellular. CoA:apo-[acyl-carrier-protein] pantetheinephosphotransferase (EC 2.7.8.-, 2.7.8.7), encoded by SPA0288 or SPA3434 or MetaCyc_GH9O_347_MONOMER or MetaCyc_GH9O_4438_MONOMER.
- H(+) + D-pantetheine 4'-phosphate + ADP ⇌ pantetheine + ATP in the intracellular. ATP:pantothenate 4'-phosphotransferase (EC 2.7.1.33, 2.7.1.34), encoded by SPA3978.
- H(+) + ATP + D-pantetheine 4'-phosphate ⇌ diphosphate(3-) + 3'-dephospho-CoA(2-) in the intracellular. ATP:pantetheine-4'-phosphate adenylyltransferase (EC 2.7.7.3), encoded by SPA3577 or MetaCyc_GH9O_4613_MONOMER.
- H(+) + CoA + ADP ⇌ ATP + 3'-dephospho-CoA(2-) in the intracellular. ATP:dephospho-CoA 3'-phosphotransferase (EC 2.7.1.24), encoded by SPA0144 or MetaCyc_GH9O_174_MONOMER.
- H2O + 3'-dephospho-CoA(2-) ⇌ 2 H(+) + AMP + D-pantetheine 4'-phosphate in the intracellular. Dephospho-CoA nucleotidohydrolase (EC 3.6.1.9), encoded by SPA3577.
- H(+) + diphosphate(3-) + AMP + N-[(R)-4-phosphonatopantothenoyl]-L-cysteinate ⇌ ATP + (R)-4'-phosphopantothenate + L-cysteine zwitterion in the intracellular. (R)-4'-Phosphopantothenate:L-cysteine ligase (EC 6.3.2.5), encoded by SPA3582.
- (R)-4'-phosphopantothenate + L-cysteine zwitterion + CTP(3-) ⇌ H(+) + diphosphate(3-) + CMP + N-[(R)-4-phosphonatopantothenoyl]-L-cysteinate in the intracellular. (R)-4'-Phosphopantothenate:L-cysteine ligase (EC 6.3.2.5), encoded by SPA3582 or MetaCyc_GH9O_4618_MONOMER.
- H(+) + N-[(R)-4-phosphonatopantothenoyl]-L-cysteinate + ADP ⇌ ATP + N-[(R)-pantothenoyl]-L-cysteinate in the intracellular. ATP:pantothenate 4'-phosphotransferase (EC 2.7.1.33), encoded by SPA3978.
- H(+) + (R)-4'-phosphopantothenate + ADP ⇌ ATP + (R)-pantothenate in the intracellular. ATP:pantothenate 4'-phosphotransferase (EC 2.7.1.33), encoded by SPA3978 or MetaCyc_GH9O_5116_MONOMER.
- H(+) + NADH(2-) + uracil ⇌ 5,6-dihydrouracil + NAD(+) in the intracellular. 5,6-Dihydrouracil:NAD+ oxidoreductase (EC 1.3.1.1), encoded by MetaCyc_GH9O_827_MONOMER.

Genes: SPA3742, SPA0533, SPA3516, MetaCyc_GH9O_4838_MONOMER, SPA3743, MetaCyc_GH9O_4839_MONOMER, SPA0118, SPA0119, SPA3645, SPA3646, SPA3740, SPA3741, MetaCyc_GH9O_146_MONOMER, MetaCyc_GH9O_147_MONOMER, MetaCyc_GH9O_4707_MONOMER, MetaCyc_GH9O_4708_MONOMER, MetaCyc_GH9O_4836_MONOMER, MetaCyc_GH9O_4837_MONOMER, SPA0187, MetaCyc_GH9O_222_MONOMER, SPA0186, MetaCyc_GH9O_221_MONOMER, SPA0144, MetaCyc_GH9O_174_MONOMER, SPA0288, SPA3434, MetaCyc_GH9O_347_MONOMER, MetaCyc_GH9O_4438_MONOMER, SPA2320, MetaCyc_GH9O_3177_MONOMER, SPA3978, SPA3582, MetaCyc_GH9O_4618_MONOMER, MetaCyc_GH9O_5116_MONOMER, SPA0292, SPA2289, MetaCyc_GH9O_351_MONOMER, SPA0188, MetaCyc_GH9O_224_MONOMER, SPA3748, MetaCyc_GH9O_4844_MONOMER, SPA3577, MetaCyc_GH9O_4613_MONOMER, MetaCyc_GH9O_827_MONOMER

Subsystem: Pantothenate and CoA biosynthesis